blankName (saracardoso/Metabolic_Models): Carnitine shuttle (cytosolic)
Organism: Homo sapiens
56 reactions and 3 genes.

- CoA + O-acetylcarnitine → acetyl-CoA + L-carnitine in the cytosol. MAR02591 (EC 2.3.1.21), encoded by CPT1A or CPT1C or CPT1B. PMID 14598172, 2351134, 6361812, 8132483. KEGG R02396; MetaNetX MNXR96926. Closed in the default model.
- butyryl-CoA + L-carnitine ⇌ CoA + O-butanoylcarnitine in the cytosol. MAR00159 (EC 2.3.1.21), encoded by CPT1A or CPT1C or CPT1B. PMID 12133002, 4475632, 5810070.
- CoA + malonyl-carnitin ⇌ L-carnitine + malonyl-CoA in the cytosol. MAR02599 (EC 2.3.1.21), encoded by CPT1A or CPT1C or CPT1B. PMID 1735445, 1988962, 2355017, 6361812, 7892212. KEGG R01923; MetaNetX MNXR105343, MNXR107232.
- CoA + tridecanoylcarnitine ⇌ L-carnitine + tridecanoyl-CoA in the cytosol. MAR02605 (EC 2.3.1.21), encoded by CPT1A or CPT1C or CPT1B.
- (9E)-tetradecenoyl-CoA + L-carnitine ⇌ CoA + tetradecenoylcarnitine(5) in the cytosol. MAR02611 (EC 2.3.1.21), encoded by CPT1A or CPT1C or CPT1B.
- (7Z)-tetradecenoyl-CoA + L-carnitine ⇌ CoA + tetradecenoylcarnitine(7) in the cytosol. MAR02614 (EC 2.3.1.21), encoded by CPT1A or CPT1C or CPT1B.
- 5-tetradecenoyl-CoA + L-carnitine ⇌ CoA + tetradecenoylcarnitine(9) in the cytosol. MAR02620 (EC 2.3.1.21), encoded by CPT1A or CPT1C or CPT1B.
- CoA + pentadecanoylcarnitine ⇌ L-carnitine + pentadecanoyl-CoA in the cytosol. MAR02623 (EC 2.3.1.21), encoded by CPT1A or CPT1C or CPT1B.
- 7-hexadecenoyl-CoA + L-carnitine ⇌ CoA + hexadecenoylcarnitine(9) in the cytosol. MAR02633 (EC 2.3.1.21), encoded by CPT1A or CPT1C or CPT1B.
- CoA + heptadecanoylcarnitine ⇌ heptadecanoyl-CoA + L-carnitine in the cytosol. MAR02642 (EC 2.3.1.21), encoded by CPT1A or CPT1C or CPT1B.
- (10Z)-heptadecenoyl-CoA + L-carnitine ⇌ CoA + heptadecenoylcarnitine(7) in the cytosol. MAR02648 (EC 2.3.1.21), encoded by CPT1A or CPT1C or CPT1B.
- 9-heptadecenoyl-CoA + L-carnitine ⇌ CoA + heptadecenoylcarnitine(8) in the cytosol. MAR02651 (EC 2.3.1.21), encoded by CPT1A or CPT1C or CPT1B.
- (13Z)-octadecenoyl-CoA + L-carnitine ⇌ CoA + octadecenoylcarnitine(5) in the cytosol. MAR02657 (EC 2.3.1.21), encoded by CPT1A or CPT1C or CPT1B.
- CoA + octadecenoylcarnitine(7) ⇌ cis-vaccenoyl-CoA + L-carnitine in the cytosol. MAR02660 (EC 2.3.1.21), encoded by CPT1A or CPT1C or CPT1B.
- (9E)-octadecenoyl-CoA + L-carnitine → (9E)-octadecenoylcarnitine + CoA in the cytosol. MAR02666 (EC 2.3.1.21), encoded by CPT1A or CPT1C or CPT1B. Closed in the default model.
- (7Z)-octadecenoyl-CoA + L-carnitine ⇌ CoA + octadecenoylcarnitine(11) in the cytosol. MAR02669 (EC 2.3.1.21), encoded by CPT1A or CPT1C or CPT1B.
- (6Z,9Z)-octadecadienoyl-CoA + L-carnitine ⇌ (6Z,9Z)-octadecadienoylcarnitine + CoA in the cytosol. MAR02672 (EC 2.3.1.21), encoded by CPT1A or CPT1C or CPT1B.
- CoA + nonadecanoylcarnitine ⇌ L-carnitine + nonadecanoyl-CoA in the cytosol. MAR02675 (EC 2.3.1.21), encoded by CPT1A or CPT1C or CPT1B.
- CoA + eicosanoylcarnitine ⇌ eicosanoyl-CoA + L-carnitine in the cytosol. MAR02678 (EC 2.3.1.21), encoded by CPT1A or CPT1C or CPT1B.
- (13Z)-eicosenoyl-CoA + L-carnitine ⇌ CoA + eicosenoylcarnitine(7) in the cytosol. MAR02681 (EC 2.3.1.21), encoded by CPT1A or CPT1C or CPT1B.
- (11Z)-eicosenoyl-CoA + L-carnitine ⇌ CoA + eicosenoylcarnitine(9) in the cytosol. MAR02684 (EC 2.3.1.21), encoded by CPT1A or CPT1C or CPT1B.
- 9-eicosenoyl-CoA + L-carnitine ⇌ CoA + eicosenoylcarnitine(11) in the cytosol. MAR02687 (EC 2.3.1.21), encoded by CPT1A or CPT1C or CPT1B.
- (8Z,11Z)-eicosadienoyl-CoA + L-carnitine ⇌ (8Z,11Z)-eicosadienoylcarnitine + CoA in the cytosol. MAR02690 (EC 2.3.1.21), encoded by CPT1A or CPT1C or CPT1B.
- (5Z,8Z,11Z)-eicosatrienoyl-CoA + L-carnitine ⇌ (5Z,8Z,11Z)-eicosatrienoylcarnitine + CoA in the cytosol. MAR02693 (EC 2.3.1.21), encoded by CPT1A or CPT1C or CPT1B.
- CoA + heneicosanoylcarnitine ⇌ heneicosanoyl-CoA + L-carnitine in the cytosol. MAR02699 (EC 2.3.1.21), encoded by CPT1A or CPT1C or CPT1B.
- CoA + docosanoylcarnitine ⇌ docosanoyl-CoA + L-carnitine in the cytosol. MAR02702 (EC 2.3.1.21), encoded by CPT1A or CPT1C or CPT1B.
- (13Z)-docosenoyl-CoA + L-carnitine ⇌ CoA + docosenoylcarnitine in the cytosol. MAR02705 (EC 2.3.1.21), encoded by CPT1A or CPT1C or CPT1B.
- (11Z)-docosenoyl-CoA + L-carnitine ⇌ CoA + docosenoylcarnitine(11) in the cytosol. MAR02708 (EC 2.3.1.21), encoded by CPT1A or CPT1C or CPT1B.
- CoA + octadecatrienoylcarnitine ⇌ L-carnitine + linolenoyl-CoA in the cytosol. MAR02711 (EC 2.3.1.21), encoded by CPT1A or CPT1C or CPT1B.
- (6Z,9Z,12Z,15Z)-octadecatetraenoyl-CoA + L-carnitine → (6Z,9Z,12Z,15Z)-octadecatetraenoylcarnitine + CoA in the cytosol. MAR02714 (EC 2.3.1.21), encoded by CPT1A or CPT1C or CPT1B. Closed in the default model.
- (8Z,11Z,14Z,17Z)-eicosatetraenoyl-CoA + L-carnitine ⇌ (8Z,11Z,14Z,17Z)-eicosatetraenoylcarnitine + CoA in the cytosol. MAR02717 (EC 2.3.1.21), encoded by CPT1A or CPT1C or CPT1B.
- (5Z,8Z,11Z,14Z,17Z)-eicosapentaenoyl-CoA + L-carnitine ⇌ (5Z,8Z,11Z,14Z,17Z)-eicosapentaenoylcarnitine + CoA in the cytosol. MAR02720 (EC 2.3.1.21), encoded by CPT1A or CPT1C or CPT1B.
- (7Z,10Z,13Z,16Z,19Z)-docosapentaenoyl-CoA + L-carnitine ⇌ (7Z,10Z,13Z,16Z,19Z)-docosapentaenoylcarnitine + CoA in the cytosol. MAR02726 (EC 2.3.1.21), encoded by CPT1A or CPT1C or CPT1B.
- (4Z,7Z,10Z,13Z,16Z,19Z)-docosahexaenoyl-CoA + L-carnitine ⇌ CoA + docosahexaenoylcarnitine in the cytosol. MAR02730 (EC 2.3.1.21), encoded by CPT1A or CPT1C or CPT1B.
- (11Z,14Z,17Z)-eicosatrienoyl-CoA + L-carnitine ⇌ (11Z,14Z,17Z)-eicosatrienoylcarnitine + CoA in the cytosol. MAR02733 (EC 2.3.1.21), encoded by CPT1A or CPT1C or CPT1B.
- 13,16,19-docosatrienoyl-CoA + L-carnitine ⇌ 13,16,19-docosatrienoylcarnitine + CoA in the cytosol. MAR02736 (EC 2.3.1.21), encoded by CPT1A or CPT1C or CPT1B.
- 10,13,16,19-docosatetraenoyl-CoA + L-carnitine ⇌ 10,13,16,19-docosatetraenoylcarnitine + CoA in the cytosol. MAR02739 (EC 2.3.1.21), encoded by CPT1A or CPT1C or CPT1B.
- arachidonyl-carnitine + CoA ⇌ arachidonyl-CoA + L-carnitine in the cytosol. MAR02755 (EC 2.3.1.21), encoded by CPT1A or CPT1C or CPT1B. PMID 1735445, 1988962, 2355017, 6361812, 7892212. KEGG R01923; MetaNetX MNXR107232, MNXR96400.
- (7Z,10Z,13Z,16Z)-docosatetraenoyl-CoA + L-carnitine ⇌ CoA + ocosatetraenoylcarnitine in the cytosol. MAR02759 (EC 2.3.1.21), encoded by CPT1A or CPT1C or CPT1B.
- (4Z,7Z,10Z,13Z,16Z)-docosapentaenoyl-CoA + L-carnitine ⇌ (4Z,7Z,10Z,13Z,16Z)-docosapentaenoylcarnitine + CoA in the cytosol. MAR02762 (EC 2.3.1.21), encoded by CPT1A or CPT1C or CPT1B.
- (11Z,14Z)-eicosadienoyl-CoA + L-carnitine ⇌ CoA + eicosadienoylcarnitine in the cytosol. MAR02768 (EC 2.3.1.21), encoded by CPT1A or CPT1C or CPT1B.
- (13Z,16Z)-docosadienoyl-CoA + L-carnitine ⇌ (13Z,16Z)-docosadienoylcarnitine + CoA + H+ in the cytosol. MAR02771 (EC 2.3.1.21), encoded by CPT1A or CPT1C or CPT1B.
- 10,13,16-docosatrienoyl-CoA + L-carnitine ⇌ 10,13,16-docosatrienoylcarnitine + CoA in the cytosol. MAR02774 (EC 2.3.1.21), encoded by CPT1A or CPT1C or CPT1B.
- 12,15,18,21-tetracosatetraenoyl-CoA + L-carnitine ⇌ 12,15,18,21-tetracosatetraenoylcarnitine + CoA in the cytosol. MAR02877 (EC 2.3.1.21), encoded by CPT1A or CPT1C or CPT1B.
- 4(R),8-dimethyl-nonanoyl-CoA + L-carnitine ⇌ 4,8-dimethylnonanoylcarnitine + CoA in the cytosol. MAR03521, no gene assigned. MetaNetX MNXR96377.
- CoA + O-propanoylcarnitine → L-carnitine + propanoyl-CoA in the cytosol. MAR02594 (EC 2.3.1.21), encoded by CPT1A or CPT1C or CPT1B. PMID 12133002, 4475632, 5810070. Closed in the default model.
- CoA + dodecanoylcarnitine → lauroyl-CoA + L-carnitine in the cytosol. MAR02602 (EC 2.3.1.21), encoded by CPT1A or CPT1C or CPT1B. Closed in the default model.
- CoA + tetradecanoylcarnitine → L-carnitine + myristoyl-CoA in the cytosol. MAR02608 (EC 2.3.1.21), encoded by CPT1A or CPT1C or CPT1B. Closed in the default model.
- CoA + L-palmitoylcarnitine → L-carnitine + palmitoyl-CoA in the cytosol. MAR02626 (EC 2.3.1.21), encoded by CPT1A or CPT1C or CPT1B. PMID 1735445, 1988962, 2355017, 6361812, 7892212, 14517221, 9691089, 11790793, 14711372, 11356169, 9344464. KEGG R01923; MetaNetX MNXR107232, MNXR96384. Closed in the default model.
- CoA + palmitoleoyl-carnitine → L-carnitine + palmitoleoyl-CoA in the cytosol. MAR02636 (EC 2.3.1.21), encoded by CPT1A or CPT1C or CPT1B. PMID 1735445, 1988962, 2355017, 6361812, 7892212. KEGG R01923; MetaNetX MNXR107232. Closed in the default model.
- CoA + stearoylcarnitine → L-carnitine + stearoyl-CoA in the cytosol. MAR02654 (EC 2.3.1.21), encoded by CPT1A or CPT1C or CPT1B. Closed in the default model.
- CoA + L-oleoylcarnitine → L-carnitine + oleoyl-CoA in the cytosol. MAR02663 (EC 2.3.1.21), encoded by CPT1A or CPT1C or CPT1B. PMID 1735445, 1988962, 2355017, 6361812, 7892212. Closed in the default model.
- CoA + linoleic-carnitine → L-carnitine + linoleoyl-CoA in the cytosol. MAR02742 (EC 2.3.1.21), encoded by CPT1A or CPT1C or CPT1B. PMID 1735445, 1988962, 2355017, 6361812, 7892212. KEGG R01923; MetaNetX MNXR107232. Closed in the default model.
- CoA + gamma-linolenoylcarnitine → gamma-linolenoyl-CoA + L-carnitine in the cytosol. MAR02746 (EC 2.3.1.21), encoded by CPT1A or CPT1C or CPT1B. Closed in the default model.
- CoA + eicosatrienoylcarnitine → dihomo-gamma-linolenoyl-CoA + L-carnitine in the cytosol. MAR02752 (EC 2.3.1.21), encoded by CPT1A or CPT1C or CPT1B. Closed in the default model.
- CoA + L-octanoylcarnitine → L-carnitine + octanoyl-CoA in the cytosol. MAR03032 (EC 2.3.1.21), encoded by CPT1A or CPT1C or CPT1B. PMID 1735445, 1988962, 2355017, 6361812, 7892212. KEGG R03779. Closed in the default model.

Genes: CPT1A, CPT1C, CPT1B